Exchange and demand reactions in Limosilactobacillus frumenti
Subsystem of Limosilactobacillus_frumenti_MAG_01__testmultiplegenomes.RAST.fbamodel (TheMEMOLab/SalmonMicrobialGenomeAtlas_SMGA), a genome-scale metabolic model of Limosilactobacillus frumenti. It holds 113 reactions.

Boundary reactions, extracellular_0, both ways: H+; L-methionine R-oxide; Pb; Glycine; L-alanylglycine; ala-L-Thr-L; ala-L-glu-L; Salicin; Cd2+; GLUM; D-Fructose; L-Glutamate; Na+; Cu2+; Glycerol-3-phosphate; L-Leucine; L-Arabinose; D-Mannitol; Cys-Gly; L-Arginine; Ornithine; Maltose; Gly-Met; Phosphate; L-Methionine; Zn2+; ala-L-asp-L; Sucrose; Dulcose; Gly-Phe; D-Serine; Spermidine; L-Serine; Xylose; D-Methionine; L-Aspartate; N-Acetyl-D-glucosamine; Gly-Cys; Ursin; Putrescine; XAN; Gly-Gln; Riboflavin; Sorbitol; D-Alanine; Galactose; Mg; D-Mannose; L-Lysine; K+; Gly-Tyr; fe3; Mn2+; Co2+; L-Methionine S-oxide; Cl-; Hg2+; Ala-Leu; gly-asp-L; D-Glucose; TRHL; gly-pro-L; Gly-Leu; L-Isoleucine; O2; gly-glu-L; Ala-Gln; Uracil; L-Glutamine; met-L-ala-L; L-Valine; gly-asn-L; Methanol; Ala-His; Thiamin; CELB; Enterobactin; Fe-enterochlin; CO2; Methane; H2; H2O; S-Adenosyl-L-methionine; L-Cysteine; Cbl; L-Phenylalanine; Pyridoxal; Folate; L-Asparagine; BIOT; L-Proline; L-Threonine; PAN; L-Alanine; Heme; L-Histidine; Niacin; L-Tyrosine; L-Tryptophan; Acetate; S-Ribosylhomocysteine; 5-Aminolevulinate; ddca; 1,2-Diacyl-sn-glycerol dioctadecanoyl; Formate; Myristic acid; 4-Hydroxybenzoate; D-Arabinose; meso-2,6-Diaminopimelate; Quinate; Ca2+; Sulfate.
Boundary reactions, cytosol_0, both ways: Biomass.